SRR22360815_bin.18 (ParkinsonLab/Chicken_microbiome): Folate biosynthesis
Organism: an organism or community that the file does not name
3 reactions.
The model file names no subsystems; reactions are grouped by the subsystem or pathway that their identifiers have in BiGG, VMH, KEGG or MetaCyc, so a group may be only a fragment of its pathway.

- ATP + L-Glutamate + Dihydropteroate => Phosphate + H+ + ADP + Dihydrofolate in the cytosol. 7,8-dihydropteroate:L-glutamate ligase (ADP-forming) (EC 6.3.2.12), no gene assigned.
- NH3 + Chorismate <=> H2O + ADC in the cytosol. PABB, no gene assigned.
- ADC => H+ + Pyruvate + ABEE in the cytosol. 4-amino-4-deoxychorismate pyruvate-lyase (EC 4.1.3.38), no gene assigned.